One subsystem of Model Exported from COBRA Toolbox (emilpaulitz/PCM), a genome-scale metabolic model of an organism or community that the file does not name: 539 reactions and 60 genes (part 4 of 20).

reaction | equation | compartment | EC | gene rule | PMID
photosystem I | Oxidized ferredoxin + Photon + Reduced plastocyanin + 0.00905254 prot_G00078 + 0.0144818 prot_G00204 + 0.00779213 prot_G00305 + 0.0101651 prot_G00310 + 0.0110078 prot_G00610 + 0.00904034 prot_G00884 + 0.00888745 prot_G00994 + 0.01352 prot_G01106 + 0.0137037 prot_G01108 + 0.0110085 prot_G01206 + 0.0496691 prot_G01569 + 0.0500043 prot_G01664 + 0.00296727 prot_P56768 + 0.00359532 prot_P56769 + 0.00648722 prot_P62090 → Reduced ferredoxin + Oxidized plastocyanin | chloroplast | 1.97.1.12 | ATTul_0_CG10200 and ATTul_0_CG10210 and ATTul_0_1G17210 and ATTul_0_1G37170 and ATTul_0_1G38110 and ATTul_0_1G51040 and ATTul_0_2G45570 and ATTul_0_3G25220 and ATTul_0_4G13170 and ATTul_0_4G20280 and ATTul_0_4G36330 and ATTul_0_5G62220 and AtCg00510 and AtCg00630 and AtCg01060 | -
Mehler reaction, oxygen reduction from PSI | O2, oxygen + Reduced ferredoxin + 0.00908125 prot_G00066 + 0.00905254 prot_G00078 + 0.0144818 prot_G00204 + 0.00779213 prot_G00305 + 0.0101651 prot_G00310 + 0.0110078 prot_G00610 + 0.00888745 prot_G00994 + 0.01352 prot_G01106 + 0.0137037 prot_G01108 + 0.0110085 prot_G01206 + 0.0496691 prot_G01584 + 0.0500043 prot_G01661 + 0.00296727 prot_P56768 + 0.00359532 prot_P56769 + 0.00648722 prot_P62090 → Oxidized ferredoxin + Superoxide | chloroplast | 1.97.1.12 | ATTul_0_CG10380 and ATTul_0_CG10390 and ATTul_0_1G17210 and ATTul_0_1G37170 and ATTul_0_1G38110 and ATTul_0_1G47880 and ATTul_0_1G51040 and ATTul_0_2G45570 and ATTul_0_4G13170 and ATTul_0_4G20280 and ATTul_0_4G36330 and ATTul_0_5G62220 and AtCg00510 and AtCg00630 and AtCg01060 | -
photosystem I | Oxidized ferredoxin + Photon + Reduced plastocyanin + 0.00908125 prot_G00066 + 0.00905254 prot_G00078 + 0.0144818 prot_G00204 + 0.00779213 prot_G00305 + 0.0101651 prot_G00310 + 0.0110078 prot_G00610 + 0.00888745 prot_G00994 + 0.01352 prot_G01106 + 0.0137037 prot_G01108 + 0.0110085 prot_G01206 + 0.0496691 prot_G01584 + 0.0500043 prot_G01661 + 0.00296727 prot_P56768 + 0.00359532 prot_P56769 + 0.00648722 prot_P62090 → Reduced ferredoxin + Oxidized plastocyanin | chloroplast | 1.97.1.12 | ATTul_0_CG10380 and ATTul_0_CG10390 and ATTul_0_1G17210 and ATTul_0_1G37170 and ATTul_0_1G38110 and ATTul_0_1G47880 and ATTul_0_1G51040 and ATTul_0_2G45570 and ATTul_0_4G13170 and ATTul_0_4G20280 and ATTul_0_4G36330 and ATTul_0_5G62220 and AtCg00510 and AtCg00630 and AtCg01060 | -
superoxide:superoxide oxidoreductase | 2 H+, proton + 2 Superoxide + 5.09417e-05 prot_G00636 → O2, oxygen + Hydrogen peroxide | chloroplast | 1.15.1.1 | ATTul_0_2G27470 | -
superoxide:superoxide oxidoreductase (reversible) | O2, oxygen + Hydrogen peroxide + 5.09417e-05 prot_G00636 → 2 H+, proton + 2 Superoxide | chloroplast | 1.15.1.1 | ATTul_0_2G27470 | -
photosystem II | 2 H2O, water [chloroplast] + 4 H+, proton [chloroplast] + 4 Photon [chloroplast] + 2 Plastoquinone-9 [chloroplast] + 0.00585607 prot_G00237 [chloroplast] + 0.0043989 prot_G00266 [chloroplast] + 0.00847227 prot_G00352 [chloroplast] + 0.00840804 prot_G00479 [chloroplast] + 0.00411388 prot_G00580 [chloroplast] + 0.00354605 prot_G00643 [chloroplast] + 0.00334461 prot_G00708 [chloroplast] + 0.00721216 prot_G01189 [chloroplast] + 0.0106338 prot_G01275 [chloroplast] + 0.0118793 prot_G01579 [chloroplast] + 0.0033811 prot_G01591 [chloroplast] + 0.0254697 prot_G01604 [chloroplast] + 0.011988 prot_G01631 [chloroplast] + 0.0170967 prot_G01665 [chloroplast] + 0.00342562 prot_P56779 [chloroplast] + 0.00150243 prot_P56781 [chloroplast] + 0.0025454 prot_P56782 [chloroplast] + 0.00239724 prot_P56790 [chloroplast] + 0.00163125 prot_P60129 [chloroplast] + 0.00139477 prot_P61839 [chloroplast] + 0.00161446 prot_P62095 [chloroplast] + 0.00152104 prot_P62100 [chloroplast] + 0.00138054 prot_P62109 [chloroplast] + 0.00172321 prot_P62113 [chloroplast] → O2, oxygen [chloroplast] + 4 H+, proton [thylakoidLumen] + 2 Plastoquinol-9 [chloroplast] | several | 1.10.3.9 | ATTul_0_CG10090 and ATTul_0_CG10360 and ATTul_0_CG10600 and ATTul_0_CG10660 and ATTul_0_CG10850 and ATTul_0_1G42870 and ATTul_0_1G60580 and ATTul_0_1G71310 and ATTul_0_2G14110 and ATTul_0_2G29660 and ATTul_0_2G29840 and ATTul_0_3G30210 and ATTul_0_4G28750 and ATTul_0_5G64820 and AtCg00070 and AtCg00080 and AtCg00220 and AtCg00300 and AtCg00550 and AtCg00560 and AtCg00570 and AtCg00580 and AtCg00690 and AtCg00700 | -
photosystem II | 2 H2O, water [chloroplast] + 4 H+, proton [chloroplast] + 4 Photon [chloroplast] + 2 Plastoquinone-9 [chloroplast] + 0.00585607 prot_G00237 [chloroplast] + 0.0043989 prot_G00266 [chloroplast] + 0.00847227 prot_G00352 [chloroplast] + 0.00840804 prot_G00479 [chloroplast] + 0.00411388 prot_G00580 [chloroplast] + 0.00354605 prot_G00643 [chloroplast] + 0.00334461 prot_G00708 [chloroplast] + 0.00721216 prot_G01189 [chloroplast] + 0.0106338 prot_G01275 [chloroplast] + 0.0118793 prot_G01579 [chloroplast] + 0.0033811 prot_G01591 [chloroplast] + 0.011988 prot_G01631 [chloroplast] + 0.0254697 prot_G01636 [chloroplast] + 0.0170967 prot_G01648 [chloroplast] + 0.00342562 prot_P56779 [chloroplast] + 0.00150243 prot_P56781 [chloroplast] + 0.0025454 prot_P56782 [chloroplast] + 0.00239724 prot_P56790 [chloroplast] + 0.00163125 prot_P60129 [chloroplast] + 0.00139477 prot_P61839 [chloroplast] + 0.00161446 prot_P62095 [chloroplast] + 0.00152104 prot_P62100 [chloroplast] + 0.00138054 prot_P62109 [chloroplast] + 0.00172321 prot_P62113 [chloroplast] → O2, oxygen [chloroplast] + 4 H+, proton [thylakoidLumen] + 2 Plastoquinol-9 [chloroplast] | several | 1.10.3.9 | ATTul_0_CG10090 and ATTul_0_CG10260 and ATTul_0_CG10590 and ATTul_0_CG10600 and ATTul_0_CG10850 and ATTul_0_1G42870 and ATTul_0_1G60580 and ATTul_0_1G71310 and ATTul_0_2G14110 and ATTul_0_2G29660 and ATTul_0_2G29840 and ATTul_0_3G30210 and ATTul_0_4G28750 and ATTul_0_5G64820 and AtCg00070 and AtCg00080 and AtCg00220 and AtCg00300 and AtCg00550 and AtCg00560 and AtCg00570 and AtCg00580 and AtCg00690 and AtCg00700 | -
photosystem II | 2 H2O, water [chloroplast] + 4 H+, proton [chloroplast] + 4 Photon [chloroplast] + 2 Plastoquinone-9 [chloroplast] + 0.00585607 prot_G00237 [chloroplast] + 0.0043989 prot_G00266 [chloroplast] + 0.00847227 prot_G00352 [chloroplast] + 0.00851752 prot_G00360 [chloroplast] + 0.00411388 prot_G00580 [chloroplast] + 0.00354605 prot_G00643 [chloroplast] + 0.00334461 prot_G00708 [chloroplast] + 0.00721216 prot_G01189 [chloroplast] + 0.0106338 prot_G01275 [chloroplast] + 0.0118793 prot_G01579 [chloroplast] + 0.0033811 prot_G01591 [chloroplast] + 0.0254697 prot_G01604 [chloroplast] + 0.011988 prot_G01631 [chloroplast] + 0.0170967 prot_G01648 [chloroplast] + 0.00342562 prot_P56779 [chloroplast] + 0.00150243 prot_P56781 [chloroplast] + 0.0025454 prot_P56782 [chloroplast] + 0.00239724 prot_P56790 [chloroplast] + 0.00163125 prot_P60129 [chloroplast] + 0.00139477 prot_P61839 [chloroplast] + 0.00161446 prot_P62095 [chloroplast] + 0.00152104 prot_P62100 [chloroplast] + 0.00138054 prot_P62109 [chloroplast] + 0.00172321 prot_P62113 [chloroplast] → O2, oxygen [chloroplast] + 4 H+, proton [thylakoidLumen] + 2 Plastoquinol-9 [chloroplast] | several | 1.10.3.9 | ATTul_0_CG10090 and ATTul_0_CG10360 and ATTul_0_CG10590 and ATTul_0_CG10600 and ATTul_0_CG10850 and ATTul_0_1G15560 and ATTul_0_1G42870 and ATTul_0_1G60580 and ATTul_0_1G71310 and ATTul_0_2G14110 and ATTul_0_2G29660 and ATTul_0_3G30210 and ATTul_0_4G28750 and ATTul_0_5G64820 and AtCg00070 and AtCg00080 and AtCg00220 and AtCg00300 and AtCg00550 and AtCg00560 and AtCg00570 and AtCg00580 and AtCg00690 and AtCg00700 | -
photosystem II | 2 H2O, water [chloroplast] + 4 H+, proton [chloroplast] + 4 Photon [chloroplast] + 2 Plastoquinone-9 [chloroplast] + 0.00585607 prot_G00237 [chloroplast] + 0.0043989 prot_G00266 [chloroplast] + 0.00847227 prot_G00352 [chloroplast] + 0.00851752 prot_G00360 [chloroplast] + 0.00411388 prot_G00580 [chloroplast] + 0.00354605 prot_G00643 [chloroplast] + 0.00334461 prot_G00708 [chloroplast] + 0.00721216 prot_G01189 [chloroplast] + 0.0106338 prot_G01275 [chloroplast] + 0.0118793 prot_G01579 [chloroplast] + 0.0254697 prot_G01604 [chloroplast] + 0.011988 prot_G01631 [chloroplast] + 0.0033811 prot_G01646 [chloroplast] + 0.00878283 prot_G01652 [chloroplast] + 0.00342562 prot_P56779 [chloroplast] + 0.00150243 prot_P56781 [chloroplast] + 0.0025454 prot_P56782 [chloroplast] + 0.00239724 prot_P56790 [chloroplast] + 0.00163125 prot_P60129 [chloroplast] + 0.00139477 prot_P61839 [chloroplast] + 0.00161446 prot_P62095 [chloroplast] + 0.00152104 prot_P62100 [chloroplast] + 0.00138054 prot_P62109 [chloroplast] + 0.00172321 prot_P62113 [chloroplast] → O2, oxygen [chloroplast] + 4 H+, proton [thylakoidLumen] + 2 Plastoquinol-9 [chloroplast] | several | 1.10.3.9 | ATTul_0_CG10090 and ATTul_0_CG10360 and ATTul_0_CG10500 and ATTul_0_CG10670 and ATTul_0_CG10850 and ATTul_0_1G15560 and ATTul_0_1G42870 and ATTul_0_1G60580 and ATTul_0_1G71310 and ATTul_0_2G14110 and ATTul_0_2G29660 and ATTul_0_3G30210 and ATTul_0_4G28750 and ATTul_0_5G64820 and AtCg00070 and AtCg00080 and AtCg00220 and AtCg00300 and AtCg00550 and AtCg00560 and AtCg00570 and AtCg00580 and AtCg00690 and AtCg00700 | -
photosystem II | 2 H2O, water [chloroplast] + 4 H+, proton [chloroplast] + 4 Photon [chloroplast] + 2 Plastoquinone-9 [chloroplast] + 0.00585607 prot_G00237 [chloroplast] + 0.0043989 prot_G00266 [chloroplast] + 0.00847227 prot_G00352 [chloroplast] + 0.00851752 prot_G00360 [chloroplast] + 0.00411388 prot_G00580 [chloroplast] + 0.00354605 prot_G00643 [chloroplast] + 0.00334461 prot_G00708 [chloroplast] + 0.00721216 prot_G01189 [chloroplast] + 0.0106338 prot_G01275 [chloroplast] + 0.0118793 prot_G01579 [chloroplast] + 0.0033811 prot_G01591 [chloroplast] + 0.011988 prot_G01631 [chloroplast] + 0.0254697 prot_G01636 [chloroplast] + 0.0170967 prot_G01665 [chloroplast] + 0.00342562 prot_P56779 [chloroplast] + 0.00150243 prot_P56781 [chloroplast] + 0.0025454 prot_P56782 [chloroplast] + 0.00239724 prot_P56790 [chloroplast] + 0.00163125 prot_P60129 [chloroplast] + 0.00139477 prot_P61839 [chloroplast] + 0.00161446 prot_P62095 [chloroplast] + 0.00152104 prot_P62100 [chloroplast] + 0.00138054 prot_P62109 [chloroplast] + 0.00172321 prot_P62113 [chloroplast] → O2, oxygen [chloroplast] + 4 H+, proton [thylakoidLumen] + 2 Plastoquinol-9 [chloroplast] | several | 1.10.3.9 | ATTul_0_CG10090 and ATTul_0_CG10260 and ATTul_0_CG10600 and ATTul_0_CG10660 and ATTul_0_CG10850 and ATTul_0_1G15560 and ATTul_0_1G42870 and ATTul_0_1G60580 and ATTul_0_1G71310 and ATTul_0_2G14110 and ATTul_0_2G29660 and ATTul_0_3G30210 and ATTul_0_4G28750 and ATTul_0_5G64820 and AtCg00070 and AtCg00080 and AtCg00220 and AtCg00300 and AtCg00550 and AtCg00560 and AtCg00570 and AtCg00580 and AtCg00690 and AtCg00700 | -
photosystem II | 2 H2O, water [chloroplast] + 4 H+, proton [chloroplast] + 4 Photon [chloroplast] + 2 Plastoquinone-9 [chloroplast] + 0.00585607 prot_G00237 [chloroplast] + 0.0043989 prot_G00266 [chloroplast] + 0.00847227 prot_G00352 [chloroplast] + 0.00851752 prot_G00360 [chloroplast] + 0.00411388 prot_G00580 [chloroplast] + 0.00354605 prot_G00643 [chloroplast] + 0.00334461 prot_G00708 [chloroplast] + 0.00721216 prot_G01189 [chloroplast] + 0.0106338 prot_G01275 [chloroplast] + 0.0118793 prot_G01579 [chloroplast] + 0.011988 prot_G01631 [chloroplast] + 0.0254697 prot_G01636 [chloroplast] + 0.0033811 prot_G01646 [chloroplast] + 0.0170967 prot_G01648 [chloroplast] + 0.00342562 prot_P56779 [chloroplast] + 0.00150243 prot_P56781 [chloroplast] + 0.0025454 prot_P56782 [chloroplast] + 0.00239724 prot_P56790 [chloroplast] + 0.00163125 prot_P60129 [chloroplast] + 0.00139477 prot_P61839 [chloroplast] + 0.00161446 prot_P62095 [chloroplast] + 0.00152104 prot_P62100 [chloroplast] + 0.00138054 prot_P62109 [chloroplast] + 0.00172321 prot_P62113 [chloroplast] → O2, oxygen [chloroplast] + 4 H+, proton [thylakoidLumen] + 2 Plastoquinol-9 [chloroplast] | several | 1.10.3.9 | ATTul_0_CG10090 and ATTul_0_CG10260 and ATTul_0_CG10590 and ATTul_0_CG10670 and ATTul_0_CG10850 and ATTul_0_1G15560 and ATTul_0_1G42870 and ATTul_0_1G60580 and ATTul_0_1G71310 and ATTul_0_2G14110 and ATTul_0_2G29660 and ATTul_0_3G30210 and ATTul_0_4G28750 and ATTul_0_5G64820 and AtCg00070 and AtCg00080 and AtCg00220 and AtCg00300 and AtCg00550 and AtCg00560 and AtCg00570 and AtCg00580 and AtCg00690 and AtCg00700 | -
photosystem II | 2 H2O, water [chloroplast] + 4 H+, proton [chloroplast] + 4 Photon [chloroplast] + 2 Plastoquinone-9 [chloroplast] + 0.00585607 prot_G00237 [chloroplast] + 0.0043989 prot_G00266 [chloroplast] + 0.00847227 prot_G00352 [chloroplast] + 0.00851752 prot_G00360 [chloroplast] + 0.00411388 prot_G00580 [chloroplast] + 0.00354605 prot_G00643 [chloroplast] + 0.00334461 prot_G00708 [chloroplast] + 0.00721216 prot_G01189 [chloroplast] + 0.0106338 prot_G01275 [chloroplast] + 0.0254697 prot_G01577 [chloroplast] + 0.0118793 prot_G01579 [chloroplast] + 0.011988 prot_G01631 [chloroplast] + 0.0033811 prot_G01646 [chloroplast] + 0.0170967 prot_G01665 [chloroplast] + 0.00342562 prot_P56779 [chloroplast] + 0.00150243 prot_P56781 [chloroplast] + 0.0025454 prot_P56782 [chloroplast] + 0.00239724 prot_P56790 [chloroplast] + 0.00163125 prot_P60129 [chloroplast] + 0.00139477 prot_P61839 [chloroplast] + 0.00161446 prot_P62095 [chloroplast] + 0.00152104 prot_P62100 [chloroplast] + 0.00138054 prot_P62109 [chloroplast] + 0.00172321 prot_P62113 [chloroplast] → O2, oxygen [chloroplast] + 4 H+, proton [thylakoidLumen] + 2 Plastoquinol-9 [chloroplast] | several | 1.10.3.9 | ATTul_0_CG10090 and ATTul_0_CG10180 and ATTul_0_CG10660 and ATTul_0_CG10670 and ATTul_0_CG10850 and ATTul_0_1G15560 and ATTul_0_1G42870 and ATTul_0_1G60580 and ATTul_0_1G71310 and ATTul_0_2G14110 and ATTul_0_2G29660 and ATTul_0_3G30210 and ATTul_0_4G28750 and ATTul_0_5G64820 and AtCg00070 and AtCg00080 and AtCg00220 and AtCg00300 and AtCg00550 and AtCg00560 and AtCg00570 and AtCg00580 and AtCg00690 and AtCg00700 | -
photosystem II | 2 H2O, water [chloroplast] + 4 H+, proton [chloroplast] + 4 Photon [chloroplast] + 2 Plastoquinone-9 [chloroplast] + 0.00585607 prot_G00237 [chloroplast] + 0.0043989 prot_G00266 [chloroplast] + 0.00847227 prot_G00352 [chloroplast] + 0.00851752 prot_G00360 [chloroplast] + 0.00411388 prot_G00580 [chloroplast] + 0.00354605 prot_G00643 [chloroplast] + 0.00334461 prot_G00708 [chloroplast] + 0.00721216 prot_G01189 [chloroplast] + 0.0106338 prot_G01275 [chloroplast] + 0.0118793 prot_G01579 [chloroplast] + 0.0033811 prot_G01591 [chloroplast] + 0.0254697 prot_G01604 [chloroplast] + 0.011988 prot_G01631 [chloroplast] + 0.00878283 prot_G01652 [chloroplast] + 0.00342562 prot_P56779 [chloroplast] + 0.00150243 prot_P56781 [chloroplast] + 0.0025454 prot_P56782 [chloroplast] + 0.00239724 prot_P56790 [chloroplast] + 0.00163125 prot_P60129 [chloroplast] + 0.00139477 prot_P61839 [chloroplast] + 0.00161446 prot_P62095 [chloroplast] + 0.00152104 prot_P62100 [chloroplast] + 0.00138054 prot_P62109 [chloroplast] + 0.00172321 prot_P62113 [chloroplast] → O2, oxygen [chloroplast] + 4 H+, proton [thylakoidLumen] + 2 Plastoquinol-9 [chloroplast] | several | 1.10.3.9 | ATTul_0_CG10090 and ATTul_0_CG10360 and ATTul_0_CG10500 and ATTul_0_CG10600 and ATTul_0_CG10850 and ATTul_0_1G15560 and ATTul_0_1G42870 and ATTul_0_1G60580 and ATTul_0_1G71310 and ATTul_0_2G14110 and ATTul_0_2G29660 and ATTul_0_3G30210 and ATTul_0_4G28750 and ATTul_0_5G64820 and AtCg00070 and AtCg00080 and AtCg00220 and AtCg00300 and AtCg00550 and AtCg00560 and AtCg00570 and AtCg00580 and AtCg00690 and AtCg00700 | -
photosystem II | 2 H2O, water [chloroplast] + 4 H+, proton [chloroplast] + 4 Photon [chloroplast] + 2 Plastoquinone-9 [chloroplast] + 0.00585607 prot_G00237 [chloroplast] + 0.0043989 prot_G00266 [chloroplast] + 0.00847227 prot_G00352 [chloroplast] + 0.00851752 prot_G00360 [chloroplast] + 0.00411388 prot_G00580 [chloroplast] + 0.00354605 prot_G00643 [chloroplast] + 0.00334461 prot_G00708 [chloroplast] + 0.00721216 prot_G01189 [chloroplast] + 0.0106338 prot_G01275 [chloroplast] + 0.0118793 prot_G01579 [chloroplast] + 0.0033811 prot_G01591 [chloroplast] + 0.011988 prot_G01631 [chloroplast] + 0.0254697 prot_G01636 [chloroplast] + 0.0170967 prot_G01648 [chloroplast] + 0.00342562 prot_P56779 [chloroplast] + 0.00150243 prot_P56781 [chloroplast] + 0.0025454 prot_P56782 [chloroplast] + 0.00239724 prot_P56790 [chloroplast] + 0.00163125 prot_P60129 [chloroplast] + 0.00139477 prot_P61839 [chloroplast] + 0.00161446 prot_P62095 [chloroplast] + 0.00152104 prot_P62100 [chloroplast] + 0.00138054 prot_P62109 [chloroplast] + 0.00172321 prot_P62113 [chloroplast] → O2, oxygen [chloroplast] + 4 H+, proton [thylakoidLumen] + 2 Plastoquinol-9 [chloroplast] | several | 1.10.3.9 | ATTul_0_CG10090 and ATTul_0_CG10260 and ATTul_0_CG10590 and ATTul_0_CG10600 and ATTul_0_CG10850 and ATTul_0_1G15560 and ATTul_0_1G42870 and ATTul_0_1G60580 and ATTul_0_1G71310 and ATTul_0_2G14110 and ATTul_0_2G29660 and ATTul_0_3G30210 and ATTul_0_4G28750 and ATTul_0_5G64820 and AtCg00070 and AtCg00080 and AtCg00220 and AtCg00300 and AtCg00550 and AtCg00560 and AtCg00570 and AtCg00580 and AtCg00690 and AtCg00700 | -
photosystem II | 2 H2O, water [chloroplast] + 4 H+, proton [chloroplast] + 4 Photon [chloroplast] + 2 Plastoquinone-9 [chloroplast] + 0.00585607 prot_G00237 [chloroplast] + 0.0043989 prot_G00266 [chloroplast] + 0.00847227 prot_G00352 [chloroplast] + 0.00851752 prot_G00360 [chloroplast] + 0.00411388 prot_G00580 [chloroplast] + 0.00354605 prot_G00643 [chloroplast] + 0.00334461 prot_G00708 [chloroplast] + 0.00721216 prot_G01189 [chloroplast] + 0.0106338 prot_G01275 [chloroplast] + 0.0254697 prot_G01577 [chloroplast] + 0.0118793 prot_G01579 [chloroplast] + 0.0033811 prot_G01591 [chloroplast] + 0.011988 prot_G01631 [chloroplast] + 0.0170967 prot_G01665 [chloroplast] + 0.00342562 prot_P56779 [chloroplast] + 0.00150243 prot_P56781 [chloroplast] + 0.0025454 prot_P56782 [chloroplast] + 0.00239724 prot_P56790 [chloroplast] + 0.00163125 prot_P60129 [chloroplast] + 0.00139477 prot_P61839 [chloroplast] + 0.00161446 prot_P62095 [chloroplast] + 0.00152104 prot_P62100 [chloroplast] + 0.00138054 prot_P62109 [chloroplast] + 0.00172321 prot_P62113 [chloroplast] → O2, oxygen [chloroplast] + 4 H+, proton [thylakoidLumen] + 2 Plastoquinol-9 [chloroplast] | several | 1.10.3.9 | ATTul_0_CG10090 and ATTul_0_CG10180 and ATTul_0_CG10600 and ATTul_0_CG10660 and ATTul_0_CG10850 and ATTul_0_1G15560 and ATTul_0_1G42870 and ATTul_0_1G60580 and ATTul_0_1G71310 and ATTul_0_2G14110 and ATTul_0_2G29660 and ATTul_0_3G30210 and ATTul_0_4G28750 and ATTul_0_5G64820 and AtCg00070 and AtCg00080 and AtCg00220 and AtCg00300 and AtCg00550 and AtCg00560 and AtCg00570 and AtCg00580 and AtCg00690 and AtCg00700 | -
photosystem II | 2 H2O, water [chloroplast] + 4 H+, proton [chloroplast] + 4 Photon [chloroplast] + 2 Plastoquinone-9 [chloroplast] + 0.00585607 prot_G00237 [chloroplast] + 0.0043989 prot_G00266 [chloroplast] + 0.00847227 prot_G00352 [chloroplast] + 0.00851752 prot_G00360 [chloroplast] + 0.00411388 prot_G00580 [chloroplast] + 0.00354605 prot_G00643 [chloroplast] + 0.00334461 prot_G00708 [chloroplast] + 0.00721216 prot_G01189 [chloroplast] + 0.0106338 prot_G01275 [chloroplast] + 0.0254697 prot_G01577 [chloroplast] + 0.0118793 prot_G01579 [chloroplast] + 0.011988 prot_G01631 [chloroplast] + 0.0033811 prot_G01646 [chloroplast] + 0.0170967 prot_G01648 [chloroplast] + 0.00342562 prot_P56779 [chloroplast] + 0.00150243 prot_P56781 [chloroplast] + 0.0025454 prot_P56782 [chloroplast] + 0.00239724 prot_P56790 [chloroplast] + 0.00163125 prot_P60129 [chloroplast] + 0.00139477 prot_P61839 [chloroplast] + 0.00161446 prot_P62095 [chloroplast] + 0.00152104 prot_P62100 [chloroplast] + 0.00138054 prot_P62109 [chloroplast] + 0.00172321 prot_P62113 [chloroplast] → O2, oxygen [chloroplast] + 4 H+, proton [thylakoidLumen] + 2 Plastoquinol-9 [chloroplast] | several | 1.10.3.9 | ATTul_0_CG10090 and ATTul_0_CG10180 and ATTul_0_CG10590 and ATTul_0_CG10670 and ATTul_0_CG10850 and ATTul_0_1G15560 and ATTul_0_1G42870 and ATTul_0_1G60580 and ATTul_0_1G71310 and ATTul_0_2G14110 and ATTul_0_2G29660 and ATTul_0_3G30210 and ATTul_0_4G28750 and ATTul_0_5G64820 and AtCg00070 and AtCg00080 and AtCg00220 and AtCg00300 and AtCg00550 and AtCg00560 and AtCg00570 and AtCg00580 and AtCg00690 and AtCg00700 | -
photosystem II | 2 H2O, water [chloroplast] + 4 H+, proton [chloroplast] + 4 Photon [chloroplast] + 2 Plastoquinone-9 [chloroplast] + 0.00585607 prot_G00237 [chloroplast] + 0.0043989 prot_G00266 [chloroplast] + 0.00847227 prot_G00352 [chloroplast] + 0.00851752 prot_G00360 [chloroplast] + 0.00411388 prot_G00580 [chloroplast] + 0.00354605 prot_G00643 [chloroplast] + 0.00334461 prot_G00708 [chloroplast] + 0.00721216 prot_G01189 [chloroplast] + 0.0106338 prot_G01275 [chloroplast] + 0.0118793 prot_G01579 [chloroplast] + 0.011988 prot_G01631 [chloroplast] + 0.0254697 prot_G01636 [chloroplast] + 0.0033811 prot_G01646 [chloroplast] + 0.00878283 prot_G01652 [chloroplast] + 0.00342562 prot_P56779 [chloroplast] + 0.00150243 prot_P56781 [chloroplast] + 0.0025454 prot_P56782 [chloroplast] + 0.00239724 prot_P56790 [chloroplast] + 0.00163125 prot_P60129 [chloroplast] + 0.00139477 prot_P61839 [chloroplast] + 0.00161446 prot_P62095 [chloroplast] + 0.00152104 prot_P62100 [chloroplast] + 0.00138054 prot_P62109 [chloroplast] + 0.00172321 prot_P62113 [chloroplast] → O2, oxygen [chloroplast] + 4 H+, proton [thylakoidLumen] + 2 Plastoquinol-9 [chloroplast] | several | 1.10.3.9 | ATTul_0_CG10090 and ATTul_0_CG10260 and ATTul_0_CG10500 and ATTul_0_CG10670 and ATTul_0_CG10850 and ATTul_0_1G15560 and ATTul_0_1G42870 and ATTul_0_1G60580 and ATTul_0_1G71310 and ATTul_0_2G14110 and ATTul_0_2G29660 and ATTul_0_3G30210 and ATTul_0_4G28750 and ATTul_0_5G64820 and AtCg00070 and AtCg00080 and AtCg00220 and AtCg00300 and AtCg00550 and AtCg00560 and AtCg00570 and AtCg00580 and AtCg00690 and AtCg00700 | -
photosystem II | 2 H2O, water [chloroplast] + 4 H+, proton [chloroplast] + 4 Photon [chloroplast] + 2 Plastoquinone-9 [chloroplast] + 0.00585607 prot_G00237 [chloroplast] + 0.0043989 prot_G00266 [chloroplast] + 0.00847227 prot_G00352 [chloroplast] + 0.00840804 prot_G00479 [chloroplast] + 0.00411388 prot_G00580 [chloroplast] + 0.00354605 prot_G00643 [chloroplast] + 0.00334461 prot_G00708 [chloroplast] + 0.00721216 prot_G01189 [chloroplast] + 0.0106338 prot_G01275 [chloroplast] + 0.0254697 prot_G01577 [chloroplast] + 0.0118793 prot_G01579 [chloroplast] + 0.0033811 prot_G01591 [chloroplast] + 0.011988 prot_G01631 [chloroplast] + 0.0170967 prot_G01665 [chloroplast] + 0.00342562 prot_P56779 [chloroplast] + 0.00150243 prot_P56781 [chloroplast] + 0.0025454 prot_P56782 [chloroplast] + 0.00239724 prot_P56790 [chloroplast] + 0.00163125 prot_P60129 [chloroplast] + 0.00139477 prot_P61839 [chloroplast] + 0.00161446 prot_P62095 [chloroplast] + 0.00152104 prot_P62100 [chloroplast] + 0.00138054 prot_P62109 [chloroplast] + 0.00172321 prot_P62113 [chloroplast] → O2, oxygen [chloroplast] + 4 H+, proton [thylakoidLumen] + 2 Plastoquinol-9 [chloroplast] | several | 1.10.3.9 | ATTul_0_CG10090 and ATTul_0_CG10180 and ATTul_0_CG10600 and ATTul_0_CG10660 and ATTul_0_CG10850 and ATTul_0_1G42870 and ATTul_0_1G60580 and ATTul_0_1G71310 and ATTul_0_2G14110 and ATTul_0_2G29660 and ATTul_0_2G29840 and ATTul_0_3G30210 and ATTul_0_4G28750 and ATTul_0_5G64820 and AtCg00070 and AtCg00080 and AtCg00220 and AtCg00300 and AtCg00550 and AtCg00560 and AtCg00570 and AtCg00580 and AtCg00690 and AtCg00700 | -
photosystem II | 2 H2O, water [chloroplast] + 4 H+, proton [chloroplast] + 4 Photon [chloroplast] + 2 Plastoquinone-9 [chloroplast] + 0.00585607 prot_G00237 [chloroplast] + 0.0043989 prot_G00266 [chloroplast] + 0.00847227 prot_G00352 [chloroplast] + 0.00851752 prot_G00360 [chloroplast] + 0.00411388 prot_G00580 [chloroplast] + 0.00354605 prot_G00643 [chloroplast] + 0.00334461 prot_G00708 [chloroplast] + 0.00721216 prot_G01189 [chloroplast] + 0.0106338 prot_G01275 [chloroplast] + 0.0118793 prot_G01579 [chloroplast] + 0.011988 prot_G01631 [chloroplast] + 0.0033811 prot_G01646 [chloroplast] + 0.0115804 prot_G01647 [chloroplast] + 0.0170967 prot_G01665 [chloroplast] + 0.00342562 prot_P56779 [chloroplast] + 0.00150243 prot_P56781 [chloroplast] + 0.0025454 prot_P56782 [chloroplast] + 0.00239724 prot_P56790 [chloroplast] + 0.00163125 prot_P60129 [chloroplast] + 0.00139477 prot_P61839 [chloroplast] + 0.00161446 prot_P62095 [chloroplast] + 0.00152104 prot_P62100 [chloroplast] + 0.00138054 prot_P62109 [chloroplast] + 0.00172321 prot_P62113 [chloroplast] → O2, oxygen [chloroplast] + 4 H+, proton [thylakoidLumen] + 2 Plastoquinol-9 [chloroplast] | several | 1.10.3.9 | ATTul_0_CG10090 and ATTul_0_CG10100 and ATTul_0_CG10660 and ATTul_0_CG10670 and ATTul_0_CG10850 and ATTul_0_1G15560 and ATTul_0_1G42870 and ATTul_0_1G60580 and ATTul_0_1G71310 and ATTul_0_2G14110 and ATTul_0_2G29660 and ATTul_0_3G30210 and ATTul_0_4G28750 and ATTul_0_5G64820 and AtCg00070 and AtCg00080 and AtCg00220 and AtCg00300 and AtCg00550 and AtCg00560 and AtCg00570 and AtCg00580 and AtCg00690 and AtCg00700 | -
photosystem II | 2 H2O, water [chloroplast] + 4 H+, proton [chloroplast] + 4 Photon [chloroplast] + 2 Plastoquinone-9 [chloroplast] + 0.00585607 prot_G00237 [chloroplast] + 0.0043989 prot_G00266 [chloroplast] + 0.00847227 prot_G00352 [chloroplast] + 0.00851752 prot_G00360 [chloroplast] + 0.00411388 prot_G00580 [chloroplast] + 0.00354605 prot_G00643 [chloroplast] + 0.00334461 prot_G00708 [chloroplast] + 0.00721216 prot_G01189 [chloroplast] + 0.0106338 prot_G01275 [chloroplast] + 0.0254697 prot_G01577 [chloroplast] + 0.0118793 prot_G01579 [chloroplast] + 0.0033811 prot_G01591 [chloroplast] + 0.011988 prot_G01631 [chloroplast] + 0.0170967 prot_G01648 [chloroplast] + 0.00342562 prot_P56779 [chloroplast] + 0.00150243 prot_P56781 [chloroplast] + 0.0025454 prot_P56782 [chloroplast] + 0.00239724 prot_P56790 [chloroplast] + 0.00163125 prot_P60129 [chloroplast] + 0.00139477 prot_P61839 [chloroplast] + 0.00161446 prot_P62095 [chloroplast] + 0.00152104 prot_P62100 [chloroplast] + 0.00138054 prot_P62109 [chloroplast] + 0.00172321 prot_P62113 [chloroplast] → O2, oxygen [chloroplast] + 4 H+, proton [thylakoidLumen] + 2 Plastoquinol-9 [chloroplast] | several | 1.10.3.9 | ATTul_0_CG10090 and ATTul_0_CG10180 and ATTul_0_CG10590 and ATTul_0_CG10600 and ATTul_0_CG10850 and ATTul_0_1G15560 and ATTul_0_1G42870 and ATTul_0_1G60580 and ATTul_0_1G71310 and ATTul_0_2G14110 and ATTul_0_2G29660 and ATTul_0_3G30210 and ATTul_0_4G28750 and ATTul_0_5G64820 and AtCg00070 and AtCg00080 and AtCg00220 and AtCg00300 and AtCg00550 and AtCg00560 and AtCg00570 and AtCg00580 and AtCg00690 and AtCg00700 | -
photosystem II | 2 H2O, water [chloroplast] + 4 H+, proton [chloroplast] + 4 Photon [chloroplast] + 2 Plastoquinone-9 [chloroplast] + 0.00585607 prot_G00237 [chloroplast] + 0.0043989 prot_G00266 [chloroplast] + 0.00847227 prot_G00352 [chloroplast] + 0.00851752 prot_G00360 [chloroplast] + 0.00411388 prot_G00580 [chloroplast] + 0.00354605 prot_G00643 [chloroplast] + 0.00334461 prot_G00708 [chloroplast] + 0.00721216 prot_G01189 [chloroplast] + 0.0106338 prot_G01275 [chloroplast] + 0.0118793 prot_G01579 [chloroplast] + 0.0033811 prot_G01591 [chloroplast] + 0.011988 prot_G01631 [chloroplast] + 0.0254697 prot_G01636 [chloroplast] + 0.00878283 prot_G01652 [chloroplast] + 0.00342562 prot_P56779 [chloroplast] + 0.00150243 prot_P56781 [chloroplast] + 0.0025454 prot_P56782 [chloroplast] + 0.00239724 prot_P56790 [chloroplast] + 0.00163125 prot_P60129 [chloroplast] + 0.00139477 prot_P61839 [chloroplast] + 0.00161446 prot_P62095 [chloroplast] + 0.00152104 prot_P62100 [chloroplast] + 0.00138054 prot_P62109 [chloroplast] + 0.00172321 prot_P62113 [chloroplast] → O2, oxygen [chloroplast] + 4 H+, proton [thylakoidLumen] + 2 Plastoquinol-9 [chloroplast] | several | 1.10.3.9 | ATTul_0_CG10090 and ATTul_0_CG10260 and ATTul_0_CG10500 and ATTul_0_CG10600 and ATTul_0_CG10850 and ATTul_0_1G15560 and ATTul_0_1G42870 and ATTul_0_1G60580 and ATTul_0_1G71310 and ATTul_0_2G14110 and ATTul_0_2G29660 and ATTul_0_3G30210 and ATTul_0_4G28750 and ATTul_0_5G64820 and AtCg00070 and AtCg00080 and AtCg00220 and AtCg00300 and AtCg00550 and AtCg00560 and AtCg00570 and AtCg00580 and AtCg00690 and AtCg00700 | -
photosystem II | 2 H2O, water [chloroplast] + 4 H+, proton [chloroplast] + 4 Photon [chloroplast] + 2 Plastoquinone-9 [chloroplast] + 0.00585607 prot_G00237 [chloroplast] + 0.0043989 prot_G00266 [chloroplast] + 0.00847227 prot_G00352 [chloroplast] + 0.00851752 prot_G00360 [chloroplast] + 0.00411388 prot_G00580 [chloroplast] + 0.00354605 prot_G00643 [chloroplast] + 0.00334461 prot_G00708 [chloroplast] + 0.00721216 prot_G01189 [chloroplast] + 0.0106338 prot_G01275 [chloroplast] + 0.0118793 prot_G01579 [chloroplast] + 0.0033811 prot_G01591 [chloroplast] + 0.011988 prot_G01631 [chloroplast] + 0.0115804 prot_G01647 [chloroplast] + 0.0170967 prot_G01665 [chloroplast] + 0.00342562 prot_P56779 [chloroplast] + 0.00150243 prot_P56781 [chloroplast] + 0.0025454 prot_P56782 [chloroplast] + 0.00239724 prot_P56790 [chloroplast] + 0.00163125 prot_P60129 [chloroplast] + 0.00139477 prot_P61839 [chloroplast] + 0.00161446 prot_P62095 [chloroplast] + 0.00152104 prot_P62100 [chloroplast] + 0.00138054 prot_P62109 [chloroplast] + 0.00172321 prot_P62113 [chloroplast] → O2, oxygen [chloroplast] + 4 H+, proton [thylakoidLumen] + 2 Plastoquinol-9 [chloroplast] | several | 1.10.3.9 | ATTul_0_CG10090 and ATTul_0_CG10100 and ATTul_0_CG10600 and ATTul_0_CG10660 and ATTul_0_CG10850 and ATTul_0_1G15560 and ATTul_0_1G42870 and ATTul_0_1G60580 and ATTul_0_1G71310 and ATTul_0_2G14110 and ATTul_0_2G29660 and ATTul_0_3G30210 and ATTul_0_4G28750 and ATTul_0_5G64820 and AtCg00070 and AtCg00080 and AtCg00220 and AtCg00300 and AtCg00550 and AtCg00560 and AtCg00570 and AtCg00580 and AtCg00690 and AtCg00700 | -
photosystem II | 2 H2O, water [chloroplast] + 4 H+, proton [chloroplast] + 4 Photon [chloroplast] + 2 Plastoquinone-9 [chloroplast] + 0.00585607 prot_G00237 [chloroplast] + 0.0043989 prot_G00266 [chloroplast] + 0.00847227 prot_G00352 [chloroplast] + 0.00851752 prot_G00360 [chloroplast] + 0.00411388 prot_G00580 [chloroplast] + 0.00354605 prot_G00643 [chloroplast] + 0.00334461 prot_G00708 [chloroplast] + 0.00721216 prot_G01189 [chloroplast] + 0.0106338 prot_G01275 [chloroplast] + 0.0118793 prot_G01579 [chloroplast] + 0.011988 prot_G01631 [chloroplast] + 0.0033811 prot_G01646 [chloroplast] + 0.0115804 prot_G01647 [chloroplast] + 0.0170967 prot_G01648 [chloroplast] + 0.00342562 prot_P56779 [chloroplast] + 0.00150243 prot_P56781 [chloroplast] + 0.0025454 prot_P56782 [chloroplast] + 0.00239724 prot_P56790 [chloroplast] + 0.00163125 prot_P60129 [chloroplast] + 0.00139477 prot_P61839 [chloroplast] + 0.00161446 prot_P62095 [chloroplast] + 0.00152104 prot_P62100 [chloroplast] + 0.00138054 prot_P62109 [chloroplast] + 0.00172321 prot_P62113 [chloroplast] → O2, oxygen [chloroplast] + 4 H+, proton [thylakoidLumen] + 2 Plastoquinol-9 [chloroplast] | several | 1.10.3.9 | ATTul_0_CG10090 and ATTul_0_CG10100 and ATTul_0_CG10590 and ATTul_0_CG10670 and ATTul_0_CG10850 and ATTul_0_1G15560 and ATTul_0_1G42870 and ATTul_0_1G60580 and ATTul_0_1G71310 and ATTul_0_2G14110 and ATTul_0_2G29660 and ATTul_0_3G30210 and ATTul_0_4G28750 and ATTul_0_5G64820 and AtCg00070 and AtCg00080 and AtCg00220 and AtCg00300 and AtCg00550 and AtCg00560 and AtCg00570 and AtCg00580 and AtCg00690 and AtCg00700 | -
photosystem II | 2 H2O, water [chloroplast] + 4 H+, proton [chloroplast] + 4 Photon [chloroplast] + 2 Plastoquinone-9 [chloroplast] + 0.00585607 prot_G00237 [chloroplast] + 0.0043989 prot_G00266 [chloroplast] + 0.00847227 prot_G00352 [chloroplast] + 0.00851752 prot_G00360 [chloroplast] + 0.00411388 prot_G00580 [chloroplast] + 0.00354605 prot_G00643 [chloroplast] + 0.00334461 prot_G00708 [chloroplast] + 0.00721216 prot_G01189 [chloroplast] + 0.0106338 prot_G01275 [chloroplast] + 0.0254697 prot_G01577 [chloroplast] + 0.0118793 prot_G01579 [chloroplast] + 0.011988 prot_G01631 [chloroplast] + 0.0033811 prot_G01646 [chloroplast] + 0.00878283 prot_G01652 [chloroplast] + 0.00342562 prot_P56779 [chloroplast] + 0.00150243 prot_P56781 [chloroplast] + 0.0025454 prot_P56782 [chloroplast] + 0.00239724 prot_P56790 [chloroplast] + 0.00163125 prot_P60129 [chloroplast] + 0.00139477 prot_P61839 [chloroplast] + 0.00161446 prot_P62095 [chloroplast] + 0.00152104 prot_P62100 [chloroplast] + 0.00138054 prot_P62109 [chloroplast] + 0.00172321 prot_P62113 [chloroplast] → O2, oxygen [chloroplast] + 4 H+, proton [thylakoidLumen] + 2 Plastoquinol-9 [chloroplast] | several | 1.10.3.9 | ATTul_0_CG10090 and ATTul_0_CG10180 and ATTul_0_CG10500 and ATTul_0_CG10670 and ATTul_0_CG10850 and ATTul_0_1G15560 and ATTul_0_1G42870 and ATTul_0_1G60580 and ATTul_0_1G71310 and ATTul_0_2G14110 and ATTul_0_2G29660 and ATTul_0_3G30210 and ATTul_0_4G28750 and ATTul_0_5G64820 and AtCg00070 and AtCg00080 and AtCg00220 and AtCg00300 and AtCg00550 and AtCg00560 and AtCg00570 and AtCg00580 and AtCg00690 and AtCg00700 | -
photosystem II | 2 H2O, water [chloroplast] + 4 H+, proton [chloroplast] + 4 Photon [chloroplast] + 2 Plastoquinone-9 [chloroplast] + 0.00585607 prot_G00237 [chloroplast] + 0.0043989 prot_G00266 [chloroplast] + 0.00847227 prot_G00352 [chloroplast] + 0.00851752 prot_G00360 [chloroplast] + 0.00411388 prot_G00580 [chloroplast] + 0.00354605 prot_G00643 [chloroplast] + 0.00334461 prot_G00708 [chloroplast] + 0.00721216 prot_G01189 [chloroplast] + 0.0106338 prot_G01275 [chloroplast] + 0.0118793 prot_G01579 [chloroplast] + 0.0033811 prot_G01591 [chloroplast] + 0.011988 prot_G01631 [chloroplast] + 0.0115804 prot_G01647 [chloroplast] + 0.0170967 prot_G01648 [chloroplast] + 0.00342562 prot_P56779 [chloroplast] + 0.00150243 prot_P56781 [chloroplast] + 0.0025454 prot_P56782 [chloroplast] + 0.00239724 prot_P56790 [chloroplast] + 0.00163125 prot_P60129 [chloroplast] + 0.00139477 prot_P61839 [chloroplast] + 0.00161446 prot_P62095 [chloroplast] + 0.00152104 prot_P62100 [chloroplast] + 0.00138054 prot_P62109 [chloroplast] + 0.00172321 prot_P62113 [chloroplast] → O2, oxygen [chloroplast] + 4 H+, proton [thylakoidLumen] + 2 Plastoquinol-9 [chloroplast] | several | 1.10.3.9 | ATTul_0_CG10090 and ATTul_0_CG10100 and ATTul_0_CG10590 and ATTul_0_CG10600 and ATTul_0_CG10850 and ATTul_0_1G15560 and ATTul_0_1G42870 and ATTul_0_1G60580 and ATTul_0_1G71310 and ATTul_0_2G14110 and ATTul_0_2G29660 and ATTul_0_3G30210 and ATTul_0_4G28750 and ATTul_0_5G64820 and AtCg00070 and AtCg00080 and AtCg00220 and AtCg00300 and AtCg00550 and AtCg00560 and AtCg00570 and AtCg00580 and AtCg00690 and AtCg00700 | -
photosystem II | 2 H2O, water [chloroplast] + 4 H+, proton [chloroplast] + 4 Photon [chloroplast] + 2 Plastoquinone-9 [chloroplast] + 0.00585607 prot_G00237 [chloroplast] + 0.0043989 prot_G00266 [chloroplast] + 0.00847227 prot_G00352 [chloroplast] + 0.00851752 prot_G00360 [chloroplast] + 0.00411388 prot_G00580 [chloroplast] + 0.00354605 prot_G00643 [chloroplast] + 0.00334461 prot_G00708 [chloroplast] + 0.00721216 prot_G01189 [chloroplast] + 0.0106338 prot_G01275 [chloroplast] + 0.0254697 prot_G01577 [chloroplast] + 0.0118793 prot_G01579 [chloroplast] + 0.0033811 prot_G01591 [chloroplast] + 0.011988 prot_G01631 [chloroplast] + 0.00878283 prot_G01652 [chloroplast] + 0.00342562 prot_P56779 [chloroplast] + 0.00150243 prot_P56781 [chloroplast] + 0.0025454 prot_P56782 [chloroplast] + 0.00239724 prot_P56790 [chloroplast] + 0.00163125 prot_P60129 [chloroplast] + 0.00139477 prot_P61839 [chloroplast] + 0.00161446 prot_P62095 [chloroplast] + 0.00152104 prot_P62100 [chloroplast] + 0.00138054 prot_P62109 [chloroplast] + 0.00172321 prot_P62113 [chloroplast] → O2, oxygen [chloroplast] + 4 H+, proton [thylakoidLumen] + 2 Plastoquinol-9 [chloroplast] | several | 1.10.3.9 | ATTul_0_CG10090 and ATTul_0_CG10180 and ATTul_0_CG10500 and ATTul_0_CG10600 and ATTul_0_CG10850 and ATTul_0_1G15560 and ATTul_0_1G42870 and ATTul_0_1G60580 and ATTul_0_1G71310 and ATTul_0_2G14110 and ATTul_0_2G29660 and ATTul_0_3G30210 and ATTul_0_4G28750 and ATTul_0_5G64820 and AtCg00070 and AtCg00080 and AtCg00220 and AtCg00300 and AtCg00550 and AtCg00560 and AtCg00570 and AtCg00580 and AtCg00690 and AtCg00700 | -
photosystem II | 2 H2O, water [chloroplast] + 4 H+, proton [chloroplast] + 4 Photon [chloroplast] + 2 Plastoquinone-9 [chloroplast] + 0.00585607 prot_G00237 [chloroplast] + 0.0043989 prot_G00266 [chloroplast] + 0.00847227 prot_G00352 [chloroplast] + 0.00851752 prot_G00360 [chloroplast] + 0.00411388 prot_G00580 [chloroplast] + 0.00354605 prot_G00643 [chloroplast] + 0.00334461 prot_G00708 [chloroplast] + 0.00721216 prot_G01189 [chloroplast] + 0.0106338 prot_G01275 [chloroplast] + 0.0118793 prot_G01579 [chloroplast] + 0.011988 prot_G01631 [chloroplast] + 0.0033811 prot_G01646 [chloroplast] + 0.0115804 prot_G01647 [chloroplast] + 0.00878283 prot_G01652 [chloroplast] + 0.00342562 prot_P56779 [chloroplast] + 0.00150243 prot_P56781 [chloroplast] + 0.0025454 prot_P56782 [chloroplast] + 0.00239724 prot_P56790 [chloroplast] + 0.00163125 prot_P60129 [chloroplast] + 0.00139477 prot_P61839 [chloroplast] + 0.00161446 prot_P62095 [chloroplast] + 0.00152104 prot_P62100 [chloroplast] + 0.00138054 prot_P62109 [chloroplast] + 0.00172321 prot_P62113 [chloroplast] → O2, oxygen [chloroplast] + 4 H+, proton [thylakoidLumen] + 2 Plastoquinol-9 [chloroplast] | several | 1.10.3.9 | ATTul_0_CG10090 and ATTul_0_CG10100 and ATTul_0_CG10500 and ATTul_0_CG10670 and ATTul_0_CG10850 and ATTul_0_1G15560 and ATTul_0_1G42870 and ATTul_0_1G60580 and ATTul_0_1G71310 and ATTul_0_2G14110 and ATTul_0_2G29660 and ATTul_0_3G30210 and ATTul_0_4G28750 and ATTul_0_5G64820 and AtCg00070 and AtCg00080 and AtCg00220 and AtCg00300 and AtCg00550 and AtCg00560 and AtCg00570 and AtCg00580 and AtCg00690 and AtCg00700 | -

Subsystem: Water-water cycle